Cardiolipin Biosynthesis CL(10:0/10:0/13:0/18:0) (SMP0596798)

Organism: Rattus norvegicus
Category: Metabolite Pathway / Metabolic
Propagated by homology from SMP0175378

Description:
Cardiolipin (CL) is an important component of the inner mitochondrial membrane where it constitutes about 20% of the total lipid composition. It is essential for the optimal function of numerous enzymes that are involved in mitochondrial energy metabolism (Wikipedia). Cardiolipin biosynthesis occurs mainly in the mitochondria, but there also exists an alternative synthesis route for CDP-diacylglycerol that takes place in the endoplasmic reticulum. This second route may supplement this pathway. All membrane-localized enzymes are coloured dark green in the image. First, dihydroxyacetone phosphate (or glycerone phosphate) from glycolysis is used by the cytosolic enzyme glycerol-3-phosphate dehydrogenase [NAD(+)] to synthesize sn-glycerol 3-phosphate. Second, the mitochondrial outer membrane enzyme glycerol-3-phosphate acyltransferase esterifies an acyl-group to the sn-1 position of sn-glycerol 3-phosphate to form 1-acyl-sn-glycerol 3-phosphate (lysophosphatidic acid or LPA). Third, the enzyme 1-acyl-sn-glycerol-3-phosphate acyltransferase converts LPA into phosphatidic acid (PA or 1,2-diacyl-sn-glycerol 3-phosphate) by esterifying an acyl-group to the sn-2 position of the glycerol backbone. PA is then transferred to the inner mitochondrial membrane to continue cardiolipin synthesis. Fourth, magnesium-dependent phosphatidate cytidylyltransferase catalyzes the conversion of PA into CDP-diacylglycerol. Fifth, CDP-diacylglycerol--glycerol-3-phosphate 3-phosphatidyltransferase synthesizes phosphatidylglycerophosphate (PGP). Sixth, phosphatidylglycerophosphatase and protein-tyrosine phosphatase dephosphorylates PGP to form phosphatidylglycerol (PG). Last, cardiolipin synthase catalyzes the synthesis of cardiolipin by transferring a phosphatidyl group from a second CDP-diacylglycerol to PG. It requires a divalent metal cation cofactor.

References:
PMID 15057822, PMID 22673903, PMID 15489334, PMID 15632090